# Metabolic pathways - Gambusia affinis (western mosquitofish) (part 11 of 14)
KEGG pathway gaf01100
Organism: Gambusia affinis (western mosquitofish) (Eukaryotes > Animals > Fishes > other Teleostei)
Projected from a reference pathway through KEGG orthologs, so not all of it need apply to this organism.

Further reactions:
  S-Formylglutathione <=> Formate. S-Formylglutathione + H2O <=> Formate + Glutathione (R00527, EC 3.1.2.12). Catalysed by S-formylglutathione hydrolase: esd (122839560).
  (GlcNAc)2 (Man)5 (Asn)1 <=> (GlcNAc)3 (Man)5 (Asn)1. UDP-N-acetyl-D-glucosamine + G00012 <=> UDP + G00013 (R05983, EC 2.4.1.101). Catalysed by alpha-1,3-mannosyl-glycoprotein beta-1,2-N-acetylglucosaminyltransferase: mgat1a (122831867), mgat1b (122843985).
  (GalNAc)2 (GlcA)1 (S)2 <=> DWA-2. G12336 + H2O <=> DWA-2 + N-Acetylgalactosamine 4-sulfate (R07825, EC 3.2.1.35). Catalysed by hyaluronoglucosaminidase: si:dkey-72l14.3, hyal3, hyal1, 122834194, 122834509, 122834513, spam1, hyal4, hyal6.
  Molybdoenzyme molybdenum cofactor <=> Thio-molybdenum cofactor. Molybdoenzyme molybdenum cofactor + L-Cysteine + Reduced acceptor + H+ <=> Thio-molybdenum cofactor + L-Alanine + H2O + Acceptor (R11583, EC 2.8.1.9). Catalysed by molybdenum cofactor sulfurtransferase: mocos (122842848).
  Dopamine <=> 3,4-Dihydroxyphenylacetaldehyde. Dopamine + H2O + Oxygen <=> 3,4-Dihydroxyphenylacetaldehyde + Ammonia + Hydrogen peroxide (R04300, EC 1.4.3.21, 1.4.3.4). Catalysed by monoamine oxidase: maoa, si:ch211-127i16.2; primary-amine oxidase: aoc2.
  Dopamine <=> 3-Methoxytyramine. S-Adenosyl-L-methionine + Dopamine <=> S-Adenosyl-L-homocysteine + 3-Methoxytyramine (R04301, EC 2.1.1.6). Catalysed by catechol O-methyltransferase: tomt (122833324), comtb (122833751).
  3-Methoxytyramine <=> 3-Methoxy-4-hydroxyphenylacetaldehyde. 3-Methoxytyramine + H2O + Oxygen <=> 3-Methoxy-4-hydroxyphenylacetaldehyde + Hydrogen peroxide + Ammonia (R04890, EC 1.4.3.4). Catalysed by monoamine oxidase: maoa, si:ch211-127i16.2.
  3-Methoxy-4-hydroxyphenylacetaldehyde <=> Homovanillate. 3-Methoxy-4-hydroxyphenylacetaldehyde + NAD+ + H2O <=> Homovanillate + NADH + H+ (R04888, EC 1.2.1.5). Catalysed by aldehyde dehydrogenase (NAD(P)+): aldh3b1, aldh3b4.
  Homovanillate <=> 3,4-Dihydroxyphenylacetate. S-Adenosyl-L-methionine + 3,4-Dihydroxyphenylacetate <=> S-Adenosyl-L-homocysteine + Homovanillate (R03304, EC 2.1.1.6). Catalysed by catechol O-methyltransferase: tomt, comtb.
  3-Methoxy-4-hydroxyphenylacetaldehyde <=> Homovanillate. 3-Methoxy-4-hydroxyphenylacetaldehyde + NADP+ + H2O <=> Homovanillate + NADPH + H+ (R04889, EC 1.2.1.5). Catalysed by aldehyde dehydrogenase (NAD(P)+): aldh3b1, aldh3b4.
  gamma-L-Glutamyl-L-cysteine <=> 5-Oxoproline + L-Cysteine (R02743, EC 4.3.2.9). Catalysed by gamma-glutamylcyclotransferase: ggctb (122830665), ggcta (122843621).
  5-Oxoproline <=> L-Glutamate. ATP + 5-Oxoproline + 2 H2O <=> ADP + Orthophosphate + L-Glutamate (R00251, EC 3.5.2.9). Catalysed by 5-oxoprolinase (ATP-hydrolysing): oplah (122823912).
  Propanoate <=> Propanoyl-CoA. ATP + Propanoate + CoA <=> AMP + Diphosphate + Propanoyl-CoA (R00925, EC 6.2.1.1, 6.2.1.17). Catalysed by acetyl-CoA synthetase: acss1, acss2, acss2l; propionyl-CoA synthetase: acss3 (122826338).
  D-Tagatose 6-phosphate <=> D-Tagatose 1,6-bisphosphate. D-Tagatose 6-phosphate + ATP <=> D-Tagatose 1,6-bisphosphate + ADP (R03236, EC 2.7.1.11). Catalysed by 6-phosphofructokinase 1: pfkpa, pfkmb, pfkma, pfkla, 122841635.
  D-Tagatose 6-phosphate <=> D-Tagatose 1,6-bisphosphate. CTP + D-Tagatose 6-phosphate <=> CDP + D-Tagatose 1,6-bisphosphate (R03237, EC 2.7.1.11). Catalysed by 6-phosphofructokinase 1: pfkpa, pfkmb, pfkma, pfkla, 122841635.
  D-Tagatose 6-phosphate <=> D-Tagatose 1,6-bisphosphate. UTP + D-Tagatose 6-phosphate <=> UDP + D-Tagatose 1,6-bisphosphate (R03238, EC 2.7.1.11). Catalysed by 6-phosphofructokinase 1: pfkpa, pfkmb, pfkma, pfkla, 122841635.
  D-Tagatose 6-phosphate <=> D-Tagatose 1,6-bisphosphate. ITP + D-Tagatose 6-phosphate <=> IDP + D-Tagatose 1,6-bisphosphate (R03239, EC 2.7.1.11). Catalysed by 6-phosphofructokinase 1: pfkpa, pfkmb, pfkma, pfkla, 122841635.
  D-myo-Inositol 1,4,5-trisphosphate <=> 1D-myo-Inositol 1,4-bisphosphate. D-myo-Inositol 1,4,5-trisphosphate + H2O <=> 1D-myo-Inositol 1,4-bisphosphate + Orthophosphate (R03394, EC 3.1.3.56). Catalysed by inositol polyphosphate 5-phosphatase INPP5A: inpp5l, 122842215; inositol polyphosphate 5-phosphatase INPP5J/K: inpp5jb, inpp5ka, inpp5kb, inpp5ja.
  1D-myo-Inositol 1,4-bisphosphate <=> myo-Inositol 4-phosphate. 1D-myo-Inositol 1,4-bisphosphate + H2O <=> myo-Inositol 4-phosphate + Orthophosphate (R03393, EC 3.1.3.57). Catalysed by inositol polyphosphate 1-phosphatase: inpp1.
  myo-Inositol 4-phosphate <=> myo-Inositol. myo-Inositol 4-phosphate + H2O <=> myo-Inositol + Orthophosphate (R01186, EC 3.1.3.25). Catalysed by myo-inositol-1(or 4)-monophosphatase: impa2, 122823994, impa1.
  D-myo-Inositol 1,4,5-trisphosphate <=> 1D-myo-Inositol 1,3,4,5-tetrakisphosphate. 1D-myo-Inositol 1,3,4,5-tetrakisphosphate + H2O <=> D-myo-Inositol 1,4,5-trisphosphate + Orthophosphate (R03434, EC 3.1.3.62). Catalysed by multiple inositol-polyphosphate phosphatase / 2,3-bisphosphoglycerate 3-phosphatase: minpp1b, minpp1a.
  1D-myo-Inositol 1,3,4,5-tetrakisphosphate <=> 1D-myo-Inositol 1,3,4-trisphosphate. ATP + 1D-myo-Inositol 1,3,4-trisphosphate <=> ADP + 1D-myo-Inositol 1,3,4,5-tetrakisphosphate (R03428, EC 2.7.1.159). Catalysed by inositol-1,3,4-trisphosphate 5/6-kinase / inositol-tetrakisphosphate 1-kinase: itpk1b.
  D-myo-Inositol 1,4,5-trisphosphate <=> 1D-myo-Inositol 1,4,5,6-tetrakisphosphate. ATP + D-myo-Inositol 1,4,5-trisphosphate <=> ADP + 1D-myo-Inositol 1,4,5,6-tetrakisphosphate (R05800, EC 2.7.1.151). Catalysed by inositol-polyphosphate multikinase: ipmkb.
  1D-myo-Inositol 1,4,5,6-tetrakisphosphate <=> 1D-myo-Inositol 1,3,4,5,6-pentakisphosphate. ATP + 1D-myo-Inositol 1,4,5,6-tetrakisphosphate <=> ADP + 1D-myo-Inositol 1,3,4,5,6-pentakisphosphate (R05801, EC 2.7.1.151). Catalysed by inositol-polyphosphate multikinase: ipmkb.
  Putrescine <=> 4-Aminobutyraldehyde. Putrescine + Oxygen + H2O <=> 4-Aminobutyraldehyde + Ammonia + Hydrogen peroxide (R01151, EC 1.4.3.22). Catalysed by diamine oxidase: aoc1.
  4-Aminobutyraldehyde <=> 4-Aminobutanoate. 4-Aminobutyraldehyde + NADP+ + H2O <=> 4-Aminobutanoate + NADPH + H+ (R01986, EC 1.2.1.3). Catalysed by aldehyde dehydrogenase (NAD+): aldh16a1, 122830675, 122833113, aldh3a2b; aldehyde dehydrogenase family 9 member A1: aldh9a1a.1, aldh9a1b; aldehyde dehydrogenase family 7 member A1: aldh7a1.
  4-Aminobutyraldehyde <=> 4-Aminobutanoate. 4-Aminobutyraldehyde + NAD+ + H2O <=> 4-Aminobutanoate + NADH + H+ (R02549, EC 1.2.1.3). Catalysed by aldehyde dehydrogenase (NAD+): aldh16a1, 122830675, 122833113, aldh3a2b; aldehyde dehydrogenase family 9 member A1: aldh9a1a.1, aldh9a1b; aldehyde dehydrogenase family 7 member A1: aldh7a1.
  N-Methylputrescine <=> 1-Methylpyrrolinium. N-Methylputrescine + Oxygen + H+ <=> 1-Methylpyrrolinium + Hydrogen peroxide + Ammonia (R04027, EC 1.4.3.21). Catalysed by primary-amine oxidase: aoc2.
  Putrescine <=> N-Acetylputrescine. Acetyl-CoA + Putrescine <=> CoA + N-Acetylputrescine (R01154, EC 2.3.1.57). Catalysed by diamine N-acetyltransferase: 122820103, 122824470, 122844469, sat2b (122844840).
  Spermidine <=> Spermine. S-Adenosylmethioninamine + Spermidine <=> 5'-Methylthioadenosine + Spermine (R02869, EC 2.5.1.22). Catalysed by spermine synthase: sms (122844452).
  5-Hydroxy-L-tryptophan <=> 5-Hydroxy-N-formylkynurenine. 5-Hydroxy-L-tryptophan + Oxygen <=> 5-Hydroxy-N-formylkynurenine (R02702, EC 1.13.11.52). Catalysed by indoleamine 2,3-dioxygenase: ido1, 122842685.
  5-Hydroxy-N-formylkynurenine <=> 5-Hydroxykynurenine. 5-Hydroxy-N-formylkynurenine + H2O <=> 5-Hydroxykynurenine + Formate (R04911, EC 3.5.1.9). Catalysed by arylformamidase: afmid.
  L-Noradrenaline <=> 3,4-Dihydroxymandelaldehyde. L-Noradrenaline + H2O + Oxygen <=> 3,4-Dihydroxymandelaldehyde + Ammonia + Hydrogen peroxide (R02532, EC 1.4.3.4). Catalysed by monoamine oxidase: maoa, si:ch211-127i16.2.
  3,4-Dihydroxymandelaldehyde <=> L-Adrenaline. L-Adrenaline + H2O + Oxygen <=> 3,4-Dihydroxymandelaldehyde + Methylamine + Hydrogen peroxide (R02919, EC 1.4.3.4). Catalysed by monoamine oxidase: maoa, si:ch211-127i16.2.
  L-Adrenaline <=> L-Metanephrine. S-Adenosyl-L-methionine + L-Adrenaline <=> S-Adenosyl-L-homocysteine + L-Metanephrine (R02920, EC 2.1.1.6). Catalysed by catechol O-methyltransferase: tomt, comtb.
  L-Metanephrine <=> 3-Methoxy-4-hydroxyphenylglycolaldehyde. L-Metanephrine + H2O + Oxygen <=> 3-Methoxy-4-hydroxyphenylglycolaldehyde + Hydrogen peroxide + Methylamine (R04894, EC 1.4.3.4). Catalysed by monoamine oxidase: maoa, si:ch211-127i16.2.
  3-Methoxy-4-hydroxyphenylglycolaldehyde <=> 3-Methoxy-4-hydroxymandelate. 3-Methoxy-4-hydroxyphenylglycolaldehyde + NAD+ + H2O <=> 3-Methoxy-4-hydroxymandelate + NADH + H+ (R04891, EC 1.2.1.5). Catalysed by aldehyde dehydrogenase (NAD(P)+): aldh3b1, aldh3b4.
  3-Methoxy-4-hydroxyphenylglycolaldehyde <=> 3-Methoxy-4-hydroxymandelate. 3-Methoxy-4-hydroxyphenylglycolaldehyde + NADP+ + H2O <=> 3-Methoxy-4-hydroxymandelate + NADPH + H+ (R04892, EC 1.2.1.5). Catalysed by aldehyde dehydrogenase (NAD(P)+): aldh3b1, aldh3b4.
  3,4-Dihydroxymandelaldehyde <=> 3,4-Dihydroxyphenylethyleneglycol. 3,4-Dihydroxyphenylethyleneglycol + NAD+ <=> 3,4-Dihydroxymandelaldehyde + NADH + H+ (R04880, EC 1.1.1.1). Catalysed by S-(hydroxymethyl)glutathione dehydrogenase / alcohol dehydrogenase: 122836534, 122836535, 122846667, 122846668, 122846671.
  3,4-Dihydroxyphenylethyleneglycol <=> 3-Methoxy-4-hydroxyphenylethyleneglycol. S-Adenosyl-L-methionine + 3,4-Dihydroxyphenylethyleneglycol <=> S-Adenosyl-L-homocysteine + 3-Methoxy-4-hydroxyphenylethyleneglycol (R04881, EC 2.1.1.6). Catalysed by catechol O-methyltransferase: tomt, comtb.
  3,4-Dihydroxymandelaldehyde <=> 3,4-Dihydroxymandelate. 3,4-Dihydroxymandelaldehyde + NAD+ + H2O <=> 3,4-Dihydroxymandelate + NADH + H+ (R04882, EC 1.2.1.5). Catalysed by aldehyde dehydrogenase (NAD(P)+): aldh3b1, aldh3b4.
  3,4-Dihydroxymandelate <=> 3-Methoxy-4-hydroxymandelate. S-Adenosyl-L-methionine + 3,4-Dihydroxymandelate <=> S-Adenosyl-L-homocysteine + 3-Methoxy-4-hydroxymandelate (R04887, EC 2.1.1.6). Catalysed by catechol O-methyltransferase: tomt, comtb.
  3,4-Dihydroxymandelaldehyde <=> 3,4-Dihydroxymandelate. 3,4-Dihydroxymandelaldehyde + NADP+ + H2O <=> 3,4-Dihydroxymandelate + NADPH + H+ (R04883, EC 1.2.1.5). Catalysed by aldehyde dehydrogenase (NAD(P)+): aldh3b1, aldh3b4.
  L-Noradrenaline <=> L-Normetanephrine. S-Adenosyl-L-methionine + L-Noradrenaline <=> S-Adenosyl-L-homocysteine + L-Normetanephrine (R02534, EC 2.1.1.6). Catalysed by catechol O-methyltransferase: tomt, comtb.
  L-Normetanephrine <=> 3-Methoxy-4-hydroxyphenylglycolaldehyde. L-Normetanephrine + H2O + Oxygen <=> 3-Methoxy-4-hydroxyphenylglycolaldehyde + Ammonia + Hydrogen peroxide (R04893, EC 1.4.3.4). Catalysed by monoamine oxidase: maoa, si:ch211-127i16.2.
  L-Glutamate 5-semialdehyde <=> L-Glutamate. L-Glutamate 5-semialdehyde + NAD+ + H2O <=> L-Glutamate + NADH + H+ (R00245, EC 1.2.1.88). Catalysed by 1-pyrroline-5-carboxylate dehydrogenase: aldh4a1.
  3'-Phosphoadenylyl sulfate <=> Adenylyl sulfate. 3'-Phosphoadenylyl sulfate + H2O <=> Adenylyl sulfate + Orthophosphate (R00508, EC 3.1.3.7). Catalysed by 3'(2'), 5'-bisphosphate nucleotidase: bpnt1 (122824913); Golgi-resident PAP phosphatase: bpnt2 (122841168).
  D-Galactose <=> Galactitol. D-Galactose + NADH + H+ <=> Galactitol + NAD+ (R01093, EC 1.1.1.21). Catalysed by aldehyde reductase: 122826708.
  D-Galactose <=> Galactitol. D-Galactose + NADPH + H+ <=> Galactitol + NADP+ (R01095, EC 1.1.1.21). Catalysed by aldehyde reductase: 122826708.
  UDP-alpha-D-galactose <=> Lactose. UDP-alpha-D-galactose + D-Glucose <=> UDP + Lactose (R00503, EC 2.4.1.22). Catalysed by beta-1,4-galactosyltransferase 1: 122824275, 122824447, b4galt1l; beta-1,4-galactosyltransferase 2: b4galt2.
  Lactose <=> alpha-D-Glucose + D-Galactose. Lactose + H2O <=> alpha-D-Glucose + D-Galactose (R01678, EC 3.2.1.108, 3.2.1.23). Catalysed by lactase-phlorizin hydrolase: 122840135, 122840136; beta-galactosidase: glb1.
  Raffinose <=> Sucrose. Raffinose + H2O <=> D-Galactose + Sucrose (R01103, EC 3.2.1.22). Catalysed by alpha-galactosidase: gla (122837088).
  Melibiose <=> D-Glucose. Melibiose + H2O <=> D-Galactose + D-Glucose (R01101, EC 3.2.1.22). Catalysed by alpha-galactosidase: gla.
  D-Gal alpha 1->6D-Gal alpha 1->6D-Glucose <=> D-Galactose. D-Gal alpha 1->6D-Gal alpha 1->6D-Glucose + H2O <=> D-Galactose + Melibiose (R05549, EC 3.2.1.22). Catalysed by alpha-galactosidase: gla.
  Raffinose <=> Stachyose. Stachyose + H2O <=> Raffinose + D-Galactose (R03634, EC 3.2.1.22). Catalysed by alpha-galactosidase: gla.
  1-Alkyl-2-acylglycerol <=> 1-Alkyl-2-acylglycerophosphoethanolamine. CDP-ethanolamine + 1-Alkyl-2-acylglycerol <=> CMP + 1-Alkyl-2-acylglycerophosphoethanolamine (R06364, EC 2.7.8.1). Catalysed by ethanolaminephosphotransferase: selenoi; choline/ethanolamine phosphotransferase: cept1b.
  sn-Glycerol 3-phosphate <=> Glycerone phosphate. sn-Glycerol 3-phosphate + NAD+ <=> Glycerone phosphate + NADH + H+ (R00842, EC 1.1.1.8). Catalysed by glycerol-3-phosphate dehydrogenase (NAD+): 122827223, gpd1b (122834554), 122839163.
  sn-Glycerol 3-phosphate <=> Glycerol. ATP + Glycerol <=> ADP + sn-Glycerol 3-phosphate (R00847, EC 2.7.1.30). Catalysed by glycerol kinase: 122827286, 122840347.
  sn-Glycerol 3-phosphate <=> Glycerone phosphate. sn-Glycerol 3-phosphate + FAD <=> Glycerone phosphate + FADH2 (R00848, EC 1.1.5.3). Catalysed by glycerol-3-phosphate dehydrogenase: gpd2 (122827373).
  Acylglycerone phosphate <=> O-Alkylglycerone phosphate. Acylglycerone phosphate + Long-chain alcohol <=> O-Alkylglycerone phosphate + Long-chain acid anion (R04311, EC 2.5.1.26). Catalysed by alkyldihydroxyacetonephosphate synthase: agps (122839874).
  1-Alkyl-2-acetyl-sn-glycerol <=> 2-Acetyl-1-alkyl-sn-glycero-3-phosphocholine. CDP-choline + 1-Alkyl-2-acetyl-sn-glycerol <=> CMP + 2-Acetyl-1-alkyl-sn-glycero-3-phosphocholine (R04321, EC 2.7.8.2). Catalysed by diacylglycerol cholinephosphotransferase: chpt1; choline/ethanolamine phosphotransferase: cept1b.
  2-Acetyl-1-alkyl-sn-glycero-3-phosphocholine <=> 1-Organyl-2-lyso-sn-glycero-3-phosphocholine. Acetyl-CoA + 1-Organyl-2-lyso-sn-glycero-3-phosphocholine <=> CoA + 2-Acetyl-1-alkyl-sn-glycero-3-phosphocholine (R03437, EC 2.3.1.67). Catalysed by lysophosphatidylcholine acyltransferase / lyso-PAF acetyltransferase: 122831141, lpcat2 (122840694), lpcat1 (122843627); lysophospholipid acyltransferase: lpcat4 (122819906).
  1-Organyl-2-lyso-sn-glycero-3-phosphocholine <=> 1-Radyl-2-acyl-sn-glycero-3-phosphocholine. Acyl-CoA + 1-Organyl-2-lyso-sn-glycero-3-phosphocholine <=> CoA + 1-Radyl-2-acyl-sn-glycero-3-phosphocholine (R03438, EC 2.3.1.23). Catalysed by lysophosphatidylcholine acyltransferase / lyso-PAF acetyltransferase: 122831141, lpcat2, lpcat1.
  1-Organyl-2-lyso-sn-glycero-3-phosphocholine <=> 1-Radyl-2-acyl-sn-glycero-3-phosphocholine. 1-Radyl-2-acyl-sn-glycero-3-phosphocholine + H2O <=> 1-Organyl-2-lyso-sn-glycero-3-phosphocholine + Carboxylate (R07387, EC 3.1.1.4). Catalysed by secretory phospholipase A2: 122819596, pla2g3, pla2g10, 122827867, 122828290, 122828291, 122829058, pla2g12a, proca1, pla2g12b; phospholipase B1, membrane-associated: 122825857, plb1; cytosolic phospholipase A2: 122821315, pla2g4ab; calcium-independent phospholipase A2: pla2g6; HRAS-like suppressor 3: plaat1l, 122827777, 122836962, 122846165.
  2-Acetyl-1-alkyl-sn-glycero-3-phosphocholine <=> 1-Organyl-2-lyso-sn-glycero-3-phosphocholine. 2-Acetyl-1-alkyl-sn-glycero-3-phosphocholine + H2O <=> 1-Organyl-2-lyso-sn-glycero-3-phosphocholine + Acetate (R04452, EC 3.1.1.47). Catalysed by platelet-activating factor acetylhydrolase: pla2g7 (122825352); platelet-activating factor acetylhydrolase IB subunit alpha: pafah1b1b (122844798); platelet-activating factor acetylhydrolase IB subunit beta/gamma: pafah1b3 (122831725), pafah1b2 (122844634).
  1,2-Diacyl-sn-glycerol <=> Phosphatidate. ATP + 1,2-Diacyl-sn-glycerol <=> ADP + Phosphatidate (R02240, EC 2.7.1.107). Catalysed by diacylglycerol kinase (ATP): si:dkey-172j4.3 (122819926), dgki (122826214), dgke (122830151), dgkb (122831238), dgkaa (122832159), 122832818, dgkab (122834650), dgkzb (122836176), 122837112, dgkg (122839488), dgkh (122839610).
  N-Acetyl-D-glucosamine 6-phosphate <=> D-Glucosamine 6-phosphate. N-Acetyl-D-glucosamine 6-phosphate + H2O <=> D-Glucosamine 6-phosphate + Acetate (R02059, EC 3.5.1.25). Catalysed by N-acetylglucosamine-6-phosphate deacetylase: amdhd2 (122821649).
  cis-4-Hydroxy-D-proline <=> 1-Pyrroline-4-hydroxy-2-carboxylate. cis-4-Hydroxy-D-proline + Oxygen <=> 1-Pyrroline-4-hydroxy-2-carboxylate + Hydrogen peroxide (R04221, EC 1.4.3.3). Catalysed by D-amino-acid oxidase: 122828275.
  3-(Methylthio)propanoate <=> 1,2-Dihydroxy-5-(methylthio)pent-1-en-3-one. 1,2-Dihydroxy-5-(methylthio)pent-1-en-3-one + Oxygen <=> 3-(Methylthio)propanoate + Formate + CO (R07363, EC 1.13.11.53). Catalysed by 1,2-dihydroxy-3-keto-5-methylthiopentene dioxygenase: adi1.
  Ethylene oxide <=> Ethylene glycol. Ethylene oxide + H2O <=> Ethylene glycol (R05842, EC 3.3.2.10). Catalysed by soluble epoxide hydrolase / lipid-phosphate phosphatase: ephx2 (122826945).
  Phytic acid <=> 1-Diphosinositol pentakisphosphate. ATP + Phytic acid <=> ADP + 1-Diphosinositol pentakisphosphate (R05799, EC 2.7.4.24). Catalysed by inositol-hexakisphosphate/diphosphoinositol-pentakisphosphate 1-kinase: ppip5k1a (122824687), ppip5k1b (122835978).
  1-Diphosinositol pentakisphosphate <=> 1D-myo-Inositol 1,5-bis(diphosphate) 2,3,4,6-tetrakisphosphate. ATP + 1-Diphosinositol pentakisphosphate <=> ADP + 1D-myo-Inositol 1,5-bis(diphosphate) 2,3,4,6-tetrakisphosphate (R10548, EC 2.7.4.21). Catalysed by inositol-hexakisphosphate 5-kinase: 122833853, ip6k1 (122833908), 122834384, ip6k2b (122834685).
  Phytic acid <=> 5-PP-InsP5. ATP + Phytic acid <=> ADP + 5-PP-InsP5 (R09087, EC 2.7.4.21). Catalysed by inositol-hexakisphosphate 5-kinase: 122833853, ip6k1, 122834384, ip6k2b.
  5-PP-InsP5 <=> 1D-myo-Inositol 1,5-bis(diphosphate) 2,3,4,6-tetrakisphosphate. ATP + 5-PP-InsP5 <=> ADP + 1D-myo-Inositol 1,5-bis(diphosphate) 2,3,4,6-tetrakisphosphate (R08964, EC 2.7.4.24). Catalysed by inositol-hexakisphosphate/diphosphoinositol-pentakisphosphate 1-kinase: ppip5k1a, ppip5k1b.
  Calcidiol <=> Secalciferol. Calcidiol + 2 Reduced adrenal ferredoxin + 2 H+ + Oxygen <=> Secalciferol + 2 Oxidized adrenal ferredoxin + H2O (R09516, EC 1.14.15.16). Catalysed by vitamin D3 24-hydroxylase: cyp24a1 (122833415).
  Calcitriol <=> Calcitetrol. Calcitriol + 2 Reduced adrenal ferredoxin + 2 H+ + Oxygen <=> Calcitetrol + 2 Oxidized adrenal ferredoxin + H2O (R09515, EC 1.14.15.16). Catalysed by vitamin D3 24-hydroxylase: cyp24a1.
  1-Acylglycerol <=> 1-Acyl-sn-glycerol 3-phosphate. ATP + 1-Acylglycerol <=> ADP + 1-Acyl-sn-glycerol 3-phosphate (R02757, EC 2.7.1.94). Catalysed by acylglycerol kinase: agk (122835141).
  1-Acylglycerol <=> 1,2-Diacyl-sn-glycerol. Acyl-CoA + 1-Acylglycerol <=> CoA + 1,2-Diacyl-sn-glycerol (R03755, EC 2.3.1.22). Catalysed by 2-acylglycerol O-acyltransferase 2: mogat3a (122820116), mogat2 (122845258).
  1-Acylglycerol <=> 1,2-Diacyl-sn-glycerol. 2,3-Dehydroacyl-CoA + 1-Acylglycerol <=> CoA + 1,2-Diacyl-sn-glycerol (R03756, EC 2.3.1.22). Catalysed by 2-acylglycerol O-acyltransferase 2: mogat3a, mogat2.
  Lactosylceramide <=> Globotriaosylceramide. H2O + Globotriaosylceramide <=> D-Galactose + Lactosylceramide (R05961, EC 3.2.1.22). Catalysed by alpha-galactosidase: gla.
  Globotriaosylceramide <=> Globoside. H2O + Globoside <=> N-Acetyl-D-galactosamine + Globotriaosylceramide (R05963, EC 3.2.1.52). Catalysed by hexosaminidase: hexb, hexa.
  Galactosylgloboside <=> Monosialylgalactosylgloboside. CMP-N-acetylneuraminate + Galactosylgloboside <=> CMP + Monosialylgalactosylgloboside (R05967, EC 2.4.3.2). Catalysed by beta-galactoside alpha-2,3-sialyltransferase (sialyltransferase 4A): 122843348; beta-galactoside alpha-2,3-sialyltransferase (sialyltransferase 4B): st3gal2.
  Monosialylgalactosylgloboside <=> V3(NeuAc)2-Gb5Cer. Monosialylgalactosylgloboside + CMP-N-acetylneuraminate <=> V3(NeuAc)2-Gb5Cer + CMP (R13175, EC 2.4.3.8). Catalysed by alpha-N-acetylneuraminate alpha-2,8-sialyltransferase (sialyltransferase 8A): st8sia1.
  Lactosylceramide <=> iGb3-Cer. UDP-D-galactose + Lactosylceramide <=> UDP + iGb3-Cer (R11320, EC 2.4.1.87). Catalysed by alpha-1,3-galactosyltransferase 2: 122834004, 122844420.
  GM3 <=> GM2. UDP-N-acetyl-D-galactosamine + GM3 <=> UDP + GM2 (R05939, EC 2.4.1.92). Catalysed by (N-Acetylneuraminyl)-galactosylglucosylceramide N-acetylgalactosaminyltransferase: b4galnt1a (122832697), 122834697, b4galnt1b (122834726).
  GM2 <=> GM1. UDP-D-galactose + GM2 <=> UDP + GM1 (R05941, EC 2.4.1.62). Catalysed by ganglioside galactosyltransferase: b3galt4 (122834805).
  GM1 <=> GD1a. CMP-N-acetylneuraminate + GM1 <=> CMP + GD1a (R05942, EC 2.4.3.2). Catalysed by beta-galactoside alpha-2,3-sialyltransferase (sialyltransferase 4A): 122843348; beta-galactoside alpha-2,3-sialyltransferase (sialyltransferase 4B): st3gal2.
  GD1a <=> GT1a. CMP-N-acetylneuraminate + GD1a <=> CMP + GT1a (R05943, EC 2.4.3.-). Catalysed by alpha-N-acetyl-neuraminate alpha-2,8-sialyltransferase (sialyltransferase 8E): st8sia5.
  GM2 <=> GM1. GM1 + H2O <=> GM2 + D-Galactose (R06010, EC 3.2.1.23). Catalysed by beta-galactosidase: glb1.
  GM3 <=> GM2. GM2 + H2O <=> GM3 + N-Acetyl-D-galactosamine (R06004, EC 3.2.1.52). Catalysed by hexosaminidase: hexb, hexa.
  GD3 <=> GD2. UDP-N-acetyl-D-galactosamine + GD3 <=> UDP + GD2 (R05946, EC 2.4.1.92). Catalysed by (N-Acetylneuraminyl)-galactosylglucosylceramide N-acetylgalactosaminyltransferase: b4galnt1a, 122834697, b4galnt1b.
  GD2 <=> GD1b. UDP-D-galactose + GD2 <=> UDP + GD1b (R05948, EC 2.4.1.62). Catalysed by ganglioside galactosyltransferase: b3galt4.
  GD1b <=> GT1b. CMP-N-acetylneuraminate + GD1b <=> CMP + GT1b (R05949, EC 2.4.3.2). Catalysed by beta-galactoside alpha-2,3-sialyltransferase (sialyltransferase 4A): 122843348; beta-galactoside alpha-2,3-sialyltransferase (sialyltransferase 4B): st3gal2.
  GT1b <=> GQ1b. CMP-N-acetylneuraminate + GT1b <=> CMP + GQ1b (R05950, EC 2.4.99.-). Catalysed by alpha-N-acetyl-neuraminate alpha-2,8-sialyltransferase (sialyltransferase 8E): st8sia5.
  GT3 <=> GT2. UDP-N-acetyl-D-galactosamine + GT3 <=> UDP + GT2 (R05952, EC 2.4.1.92). Catalysed by (N-Acetylneuraminyl)-galactosylglucosylceramide N-acetylgalactosaminyltransferase: b4galnt1a, 122834697, b4galnt1b.
  GT2 <=> GT1c. UDP-D-galactose + GT2 <=> UDP + GT1c (R05953, EC 2.4.1.62). Catalysed by ganglioside galactosyltransferase: b3galt4.
  Choline phosphate <=> Choline. Choline phosphate + H2O <=> Choline + Orthophosphate (R06871, EC 3.1.3.75). Catalysed by phosphoethanolamine/phosphocholine phosphatase: phospho1 (122822549), 122823649.
  Phosphatidylethanolamine <=> Phosphatidate. Phosphatidylethanolamine + H2O <=> Ethanolamine + Phosphatidate (R02051, EC 3.1.4.4). Catalysed by phospholipase D1/2: 122824383, pld2, pld1a; phospholipase D3/4: pld3, pld7, 122846224.
  Phosphatidylethanolamine <=> Phosphatidylserine. Phosphatidylethanolamine + L-Serine <=> Phosphatidylserine + Ethanolamine (R07376, EC 2.7.8.29). Catalysed by phosphatidylserine synthase 2: ptdss2 (122835925).
  CDP-diacylglycerol <=> Phosphatidylglycerophosphate. CDP-diacylglycerol + sn-Glycerol 3-phosphate <=> CMP + Phosphatidylglycerophosphate (R01801, EC 2.7.8.5). Catalysed by CDP-diacylglycerol---glycerol-3-phosphate 3-phosphatidyltransferase: 122822705.
  D-Glucose 6-phosphate <=> D-Glucose. ATP + D-Glucose <=> ADP + D-Glucose 6-phosphate (R00299, EC 2.7.1.1, 2.7.1.2). Catalysed by hexokinase: hk2, 122829199, 122842551, 122842563, 122845359, 122845360; glucokinase: gck.
  D-Glucose 6-phosphate <=> D-Glucose. D-Glucose 6-phosphate + H2O <=> D-Glucose + Orthophosphate (R00303, EC 3.1.3.9). Catalysed by glucose-6-phosphatase: g6pc1a.1, g6pc1a.2, g6pc3, 122839921.
  D-Glucose 6-phosphate <=> D-Fructose 6-phosphate (R00771, EC 5.3.1.9). Catalysed by glucose-6-phosphate isomerase: gpib, gpia.
  D-Glucose 6-phosphate <=> 1D-myo-Inositol 3-phosphate (R07324, EC 5.5.1.4). Catalysed by myo-inositol-1-phosphate synthase: 122846560.
  D-Ornithine <=> 5-Amino-2-oxopentanoic acid. D-Ornithine + H2O + Oxygen <=> 5-Amino-2-oxopentanoic acid + Ammonia + Hydrogen peroxide (R02457, EC 1.4.3.3). Catalysed by D-amino-acid oxidase: 122828275.
  Lactosylceramide <=> Glucosylceramide. Lactosylceramide + H2O <=> Glucosylceramide + D-Galactose (R03355, EC 3.2.1.23). Catalysed by beta-galactosidase: glb1.
  Lactosylceramide <=> GA2. UDP-N-acetyl-D-galactosamine + Lactosylceramide <=> UDP + GA2 (R05938, EC 2.4.1.92). Catalysed by (N-Acetylneuraminyl)-galactosylglucosylceramide N-acetylgalactosaminyltransferase: b4galnt1a, 122834697, b4galnt1b.
  GA2 <=> Asialo-GM1. UDP-D-galactose + GA2 <=> UDP + Asialo-GM1 (R05956, EC 2.4.1.62). Catalysed by ganglioside galactosyltransferase: b3galt4.
  Asialo-GM1 <=> GM1b. CMP-N-acetylneuraminate + Asialo-GM1 <=> CMP + GM1b (R05957, EC 2.4.3.2). Catalysed by beta-galactoside alpha-2,3-sialyltransferase (sialyltransferase 4A): 122843348; beta-galactoside alpha-2,3-sialyltransferase (sialyltransferase 4B): st3gal2.
  GM1b <=> GD1c. CMP-N-acetylneuraminate + GM1b <=> CMP + GD1c (R05958). Catalysed by alpha-N-acetyl-neuraminate alpha-2,8-sialyltransferase (sialyltransferase 8E): st8sia5.
  Lactosylceramide <=> Lactosylceramide sulfate. 3'-Phosphoadenylyl sulfate + Lactosylceramide <=> Adenosine 3',5'-bisphosphate + Lactosylceramide sulfate (R12960, EC 2.8.2.11). Catalysed by galactosylceramide sulfotransferase: gal3st1a, gal3st1b.
  Lactosylceramide sulfate <=> Gangliotriaosylceramide-II3 sulfate. UDP-N-acetyl-D-galactosamine + Lactosylceramide sulfate <=> UDP + Gangliotriaosylceramide-II3 sulfate (R12962, EC 2.4.1.92). Catalysed by (N-Acetylneuraminyl)-galactosylglucosylceramide N-acetylgalactosaminyltransferase: b4galnt1a, 122834697, b4galnt1b.
  Lactosylceramide sulfate <=> Gangliotriaosylceramide-II3 sulfate. Gangliotriaosylceramide-II3 sulfate + H2O <=> Lactosylceramide sulfate + N-Acetyl-D-galactosamine (R12963, EC 3.2.1.52). Catalysed by hexosaminidase: hexb, hexa.
  Lactosylceramide <=> Lactosylceramide sulfate. Lactosylceramide sulfate + H2O <=> Lactosylceramide + Sulfate (R12961, EC 3.1.6.8). Catalysed by arylsulfatase A: arsa.
  Glutathione <=> Cys-Gly. Glutathione + H2O <=> Cys-Gly + L-Glutamate (R00494, EC 3.4.19.13). Catalysed by gamma-glutamyltranspeptidase / glutathione hydrolase: 122829436, 122839052; gamma-glutamyltranspeptidase / glutathione hydrolase / leukotriene-C4 hydrolase: ggt5b (122819179), ggt1b (122819302), ggt5a (122828301), ggt1a (122828305).
  Cys-Gly <=> Glycine + L-Cysteine. Cys-Gly + H2O <=> L-Cysteine + Glycine (R00899, EC 3.4.11.1, 3.4.11.2). Catalysed by leucyl aminopeptidase: zgc:152830 (122826786); aminopeptidase N: 122822832, 122822859, 122834962, anpepb.1 (122836149), 122836150; cytosol aminopeptidase: lap3 (122830415).
  Glutathione <=> (5-L-Glutamyl)-L-amino acid. Glutathione + L-Amino acid <=> Cys-Gly + (5-L-Glutamyl)-L-amino acid (R01262, EC 2.3.2.2). Catalysed by gamma-glutamyltranspeptidase / glutathione hydrolase: 122829436, 122839052; gamma-glutamyltranspeptidase / glutathione hydrolase / leukotriene-C4 hydrolase: ggt5b, ggt1b, ggt5a, ggt1a.
  (5-L-Glutamyl)-L-amino acid <=> 5-Oxoproline. (5-L-Glutamyl)-L-amino acid <=> 5-Oxoproline + L-Amino acid (R03749, EC 4.3.2.9). Catalysed by gamma-glutamylcyclotransferase: ggctb, ggcta.
  Glutathione <=> R-S-Glutathione. RX + Glutathione <=> Halide + R-S-Glutathione (R03522, EC 2.5.1.18). Catalysed by glutathione S-transferase: 122828504, gstt2 (122828631), 122834058, 122834066, mgst2 (122836556), gstt1b (122839996), mgst3a (122840631), gsta.1 (122842331), 122842569, 122842972, 122843149, 122843150, 122843702, gstr (122843816), 122843817, mgst3b (122845661), 122845853; glutathione S-transferase kappa 1: 122831033; glutathione transferase: lancl1 (122827214).
